Pathway: Terpenoid backbone biosynthesis - Streptococcus pneumoniae R6 (avirulent serotype 2)
KEGG pathway spr00900
Organism: Streptococcus pneumoniae R6 (avirulent serotype 2) (Prokaryotes > Bacteria > Bacilli > Streptococcus)
The steps and any description are KEGG's general ones. This genome's genes are matched to them by orthology.
Class: Metabolism > Metabolism of terpenoids and polyketides

## C10-C20 isoprenoid biosynthesis, bacteria (module M00364, complete in this genome)
1. Dimethylallyl diphosphate + Isopentenyl diphosphate => Geranyl diphosphate. Dimethylallyl diphosphate + Isopentenyl diphosphate <=> Diphosphate + Geranyl diphosphate (R01658, EC 2.5.1.1). Catalysed by geranylgeranyl diphosphate synthase, type II: ispA (spr1087).
2. Geranyl diphosphate + Isopentenyl diphosphate => trans,trans-Farnesyl diphosphate. Geranyl diphosphate + Isopentenyl diphosphate <=> Diphosphate + trans,trans-Farnesyl diphosphate (R02003, EC 2.5.1.10). Catalysed by geranylgeranyl diphosphate synthase, type II: ispA.
3. trans,trans-Farnesyl diphosphate + Isopentenyl diphosphate => Geranylgeranyl diphosphate. trans,trans-Farnesyl diphosphate + Isopentenyl diphosphate <=> Diphosphate + Geranylgeranyl diphosphate (R02061, EC 2.5.1.29). Catalysed by geranylgeranyl diphosphate synthase, type II: ispA.

## C5 isoprenoid biosynthesis, mevalonate pathway (module M00095, partly present)
1. Acetyl-CoA <=> Acetoacetyl-CoA. Reaction R00238. No gene is listed for this step.
2. Acetoacetyl-CoA + Acetyl-CoA => (S)-3-Hydroxy-3-methylglutaryl-CoA. (S)-3-Hydroxy-3-methylglutaryl-CoA + CoA <=> Acetyl-CoA + H2O + Acetoacetyl-CoA (R01978, EC 2.3.3.10). Catalysed by hydroxymethylglutaryl-CoA synthase: mvaS (spr1571).
3. (S)-3-Hydroxy-3-methylglutaryl-CoA => (R)-Mevalonate. Reaction R02082. No gene is listed for this step.
4. (R)-Mevalonate => (R)-5-Phosphomevalonate. ATP + (R)-Mevalonate <=> ADP + (R)-5-Phosphomevalonate (R02245, EC 2.7.1.36). Catalysed by mevalonate kinase: mvk (spr0338).
5. (R)-5-Phosphomevalonate => (R)-5-Diphosphomevalonate. ATP + (R)-5-Phosphomevalonate <=> ADP + (R)-5-Diphosphomevalonate (R03245, EC 2.7.4.2). Catalysed by phosphomevalonate kinase: mvaK2 (spr0340).
6. (R)-5-Diphosphomevalonate => Isopentenyl diphosphate. ATP + (R)-5-Diphosphomevalonate <=> ADP + Orthophosphate + Isopentenyl diphosphate + CO2 (R01121, EC 4.1.1.33). Catalysed by diphosphomevalonate decarboxylase: mvd1 (spr0339).
7. Isopentenyl diphosphate <=> Dimethylallyl diphosphate (R01123, EC 5.3.3.2). Catalysed by isopentenyl-diphosphate Delta-isomerase: fni (spr0341).

## Further reactions
(S)-3-Hydroxy-3-methylglutaryl-CoA <=> (R)-Mevalonate. (R)-Mevalonate + CoA + 2 NAD+ <=> (S)-3-Hydroxy-3-methylglutaryl-CoA + 2 NADH + 2 H+ (R02081, EC 1.1.1.88). Catalysed by hydroxymethylglutaryl-CoA reductase: mvaA (spr1570).
trans,trans-Farnesyl diphosphate => di-trans,poly-cis-Undecaprenyl diphosphate. trans,trans-Farnesyl diphosphate + 8 Isopentenyl diphosphate <=> di-trans,poly-cis-Undecaprenyl diphosphate + 8 Diphosphate (R06447, EC 2.5.1.31). Catalysed by undecaprenyl diphosphate synthase: uppS (spr0240).

## Modules complete in this genome
C10-C20 isoprenoid biosynthesis, bacteria (M00364)
